ARGININE AND PROLINE METABOLISM in an organism or community that the file does not name
Subsystem of Reduced_model_CF_ZeLa_P8_Bio146 (LewisLabUCSD/iCHO3K), a genome-scale metabolic model of an organism or community that the file does not name. It holds 27 reactions and 25 genes.

reaction | equation | compartment | EC | gene rule | PMID
ADMDC: adenosylmethionine decarboxylase | H+ + s-adenosyl-l-methionine -> s-adenosylmethioninamine + co2 | cytosol | 4.1.1.50 | Amd1 or LOC100769515 | -
GAUGE-R10107 | l-argininium(1+) + H+ + NADH + o2 <-> h2o + NAD+ + n-(omega)-hydroxyarginine | cytosol | - | - | -
HMR_4422: L-Ornithine Carboxy-Lyase (Putrescine-Forming) | H+ + ornithine -> co2 + putrescine | extracellular space | - | Odc1 | -
MTAP: 5'-methylthioadenosine phosphorylase | phosphate + 5-methylthioadenosine -> 5-methylthio-5-deoxy-d-ribose 1-phosphate + adenine | cytosol | 2.4.2.28 | Mtap | -
MTRI: 5-methylthioribose-1-phosphate isomerase | 5-methylthio-5-deoxy-d-ribose 1-phosphate <-> 5-methylthio-5-deoxy-d-ribulose 1-phosphate | cytosol | 5.3.1.23 | Mri1 | -
MDRPD: 5-Methylthio-5-deoxy-D-ribulose 1-phosphate dehydratase | 5-methylthio-5-deoxy-d-ribulose 1-phosphate -> h2o + 2,3-diketo-5-methylthio-1-phosphopentane | cytosol | 4.2.1.109 | Apip | -
ENOPH: Enolase-phosphatase E1 | h2o + 2,3-diketo-5-methylthio-1-phosphopentane -> H+ + 1,2-dihydroxy-5-(methylthio)pent-1-en-3-one + phosphate | cytosol | 3.1.3.77 | Enoph1 | -
ARD: 1;2-dihydroxy-3-keto-5-methylthiopentene dioxygenase | o2 + 1,2-dihydroxy-5-(methylthio)pent-1-en-3-one -> H+ + 2-keto-4-methylthiobutyrate + formate | cytosol | 1.13.11.54 | Adi1 or LOC100754671 | -
UNK2: 2-keto-4-methylthiobutyrate transamination | 2 H+ + l-glutamine + 2-keto-4-methylthiobutyrate -> l-glutamate(1-) + l-methionine | cytosol | - | - | -
r0145: L-Arginine, NADPH:Oxygen Oxidoreductase (Nitric-Oxide-Forming) | 2 l-argininium(1+) + 4 o2 + 3 NADPH -> 2 l-citrulline + 4 h2o + 3 NADP+ + 2 nitric oxide | cytosol | - | Nos2 or Nos1 or Nos3 | -
SMOX: Spermine oxidase | h2o + o2 + spermine c10h30n4 -> hydrogen peroxide + spermidine + beta-aminopropion aldehyde | cytosol | - | Smox | -
RE1234C: Spermidine acetyltransferase | acetyl-coa + spermidine -> H+ + CoA + n1-acetylspermidine | cytosol | - | Sat2 or Sat1 | -
G5SADrm: L-glutamate 5-semialdehyde dehydratase, reversible, mitochondrial | l-glutamate 5-semialdehyde -> h2o + H+ + 1-pyrroline-5-carboxylate | mitochondrion | - | - | -
P5CRm: pyrroline-5-carboxylate reductase (m) | 2 H+ + NADPH + 1-pyrroline-5-carboxylate -> l-proline + NADP+ | mitochondrion | 1.5.1.2 | Pycr1 or Pycr2 | -
HMR_4777: L-Proline, 2-Oxoglutarate:Oxygen Oxidoreductase (4-Hydroxylating) | 2-oxoglutarate + o2 + l-proline -> co2 + trans 4 hydroxy l proline c5h9no3 + succinate | mitochondrion | - | P4ha2 or P4ha1 or P4ha3 | -
HPROxm: trans-4-Hydroxy-L-proline:NAD+ 5-oxidoreductase Arginine and proline metabolism EC:1.5.1.2 | NAD+ + trans 4 hydroxy l proline c5h9no3 <-> 2 H+ + NADH + l 1 pyrroline 3 hydroxy 5 carboxylate c5h6no3 | mitochondrion | 1.5.1.12, 1.5.1.2 | Pycr1 or Pycr2 | -
HPROym: trans-4-Hydroxy-L-proline:NAD+ 5-oxidoreductase Arginine and proline metabolism EC:1.5.1.2 | trans 4 hydroxy l proline c5h9no3 + NADP+ <-> 2 H+ + l 1 pyrroline 3 hydroxy 5 carboxylate c5h6no3 + NADPH | mitochondrion | 1.5.1.12, 1.5.1.2 | Pycr1 or Pycr2 | -
r0686: L-1-Pyrroline-3-hydroxy-5-carboxylate:NADP+ oxidoreductase Arginine and proline metabolism EC:1.5.1.12 | 2 h2o + l 1 pyrroline 3 hydroxy 5 carboxylate c5h6no3 + NADP+ <-> H+ + l erythro 4 hydroxyglutamate c5h8no5 + NADPH | mitochondrion | 1.2.1.88 | Aldh4a1 | -
EHGLAT2m: L-erythro-4-Hydroxyglutamate:2-oxoglutarate aminotransferase 2, mitochondrial | oxaloacetate + l erythro 4 hydroxyglutamate c5h8no5 -> l-aspartate(1-) + 4 hydroxy 2 oxoglutarate c5h4o6 | mitochondrion | - | Got2 | -
DDPGAm: 2-dehydro-3-deoxy-phosphogluconate aldolase, mitochondrial | 4 hydroxy 2 oxoglutarate c5h4o6 <-> glyoxylate + pyruvate | mitochondrion | 4.1.3.16, 4.1.3.42 | Hoga1 | -
EHGLATm: L-erythro-4-Hydroxyglutamate:2-oxoglutarate aminotransferase, mitochondrial | 2-oxoglutarate + l erythro 4 hydroxyglutamate c5h8no5 -> l-glutamate(1-) + 4 hydroxy 2 oxoglutarate c5h4o6 | mitochondrion | 2.6.1.23 | Got2 | -
P5CRxm: pyrroline-5-carboxylate reductase (m) | 2 H+ + NADH + 1-pyrroline-5-carboxylate -> NAD+ + l-proline | mitochondrion | 1.5.1.2, 1.5.99.8 | Pycr1 or Pycr2 | -
HMR_4776: L-Proline, 2-Oxoglutarate:Oxygen Oxidoreductase (4-Hydroxylating) | o2 + 2-oxoglutarate + l-proline -> co2 + trans 4 hydroxy l proline c5h9no3 + succinate | cytosol | - | P4ha2 or P4ha1 or P4ha3 | -
r0615: trans-4-Hydroxy-L-proline:NAD+ 5-oxidoreductase Arginine and proline metabolism EC:1.5.1.2 | NAD+ + trans 4 hydroxy l proline c5h9no3 <-> 2 H+ + NADH + l 1 pyrroline 3 hydroxy 5 carboxylate c5h6no3 | cytosol | - | Pycr2 or Pycr1 | -
r0617: trans-4-Hydroxy-L-proline:NADP+ 5-oxidoreductase Arginine and proline metabolism EC:1.5.1.2 | NADP+ + trans 4 hydroxy l proline c5h9no3 <-> 2 H+ + l 1 pyrroline 3 hydroxy 5 carboxylate c5h6no3 + NADPH | cytosol | - | Pycr2 or Pycr1 | -
P5CR: pyrroline-5-carboxylate reductase | 2 H+ + 1-pyrroline-5-carboxylate + NADPH -> NADP+ + l-proline | cytosol | 1.5.1.2 | Pycr2 or Pycr3 | -
PROD2: Proline dehydrogenase | l-proline + FAD -> H+ + 1-pyrroline-5-carboxylate + FADH2 | cytosol | 1.5.-.-, 1.5.99.8 | Prodh2 | -